A KEGG organism pathway
Organism: Brachyistius frenatus (kelp perch) (Eukaryotes > Animals > Fishes > other Teleostei) (part 2 of 2)
Projected from a reference pathway through KEGG orthologs, so not all of it need apply to this organism.

[Further reactions]
  Oxaloacetate <=> Phosphoenolpyruvate. ITP + Oxaloacetate <=> IDP + Phosphoenolpyruvate + CO2 (R00726, EC 4.1.1.32). Catalysed by phosphoenolpyruvate carboxykinase (GTP): pck2, pck1.
  L-Glutamate <=> 2-Oxoglutarate. L-Glutamate + NAD+ + H2O <=> 2-Oxoglutarate + Ammonia + NADH + H+ (R00243, EC 1.4.1.3). Catalysed by glutamate dehydrogenase (NAD(P)+): glud1b, glud1a.
  2-Oxoglutarate <=> Succinyl-CoA. 2-Oxoglutarate + CoA + NAD+ <=> Succinyl-CoA + CO2 + NADH + H+ (R08549, EC 1.2.1.105). Catalysed by 2-oxoglutarate dehydrogenase E1 component: ogdhl (138617589), ogdhb (138622362), ogdha (138636058); dihydrolipoyl dehydrogenase: dldh; 2-oxoglutarate dehydrogenase E2 component (dihydrolipoamide succinyltransferase): 138619840, dlst (138632728).
  L-Glutamate <=> 4-Aminobutanoate. L-Glutamate <=> 4-Aminobutanoate + CO2 (R00261, EC 4.1.1.15). Catalysed by glutamate decarboxylase: gad3 (138635525).
  4-Aminobutanoate <=> Succinate semialdehyde. 4-Aminobutanoate + 2-Oxoglutarate <=> Succinate semialdehyde + L-Glutamate (R01648, EC 2.6.1.19). Catalysed by 4-aminobutyrate aminotransferase / (S)-3-amino-2-methylpropionate transaminase: abat (138627657).
  L-Glutamate <=> L-Glutamyl-tRNA(Glu). tRNA(Glu) + L-Glutamate + ATP <=> L-Glutamyl-tRNA(Glu) + Diphosphate + AMP (R05578, EC 6.1.1.17). Catalysed by glutamyl-tRNA synthetase: ears2 (138615787); bifunctional glutamyl/prolyl-tRNA synthetase: eprs1 (138616183).
  5-Aminolevulinate <=> Porphobilinogen. 2 5-Aminolevulinate <=> Porphobilinogen + 2 H2O (R00036, EC 4.2.1.24). Catalysed by porphobilinogen synthase: alad (138625101).
  Porphobilinogen <=> Hydroxymethylbilane. 4 Porphobilinogen + H2O <=> Hydroxymethylbilane + 4 Ammonia (R00084, EC 2.5.1.61). Catalysed by hydroxymethylbilane synthase: 138634495.
  Hydroxymethylbilane <=> Uroporphyrinogen III. Hydroxymethylbilane <=> Uroporphyrinogen III + H2O (R03165, EC 4.2.1.75). Catalysed by uroporphyrinogen-III synthase: uros (138629437).
  Isocitrate <=> 2-Oxoglutarate. Isocitrate + NAD+ <=> 2-Oxoglutarate + CO2 + NADH + H+ (R00709, EC 1.1.1.41). Catalysed by isocitrate dehydrogenase (NAD+): 138615176, idh3g (138615318), idh3a (138626749), idh3b (138629049), 138634768.
  3-Phospho-D-glycerate <=> 3-Phosphonooxypyruvate. 3-Phospho-D-glycerate + NAD+ <=> 3-Phosphonooxypyruvate + NADH + H+ (R01513, EC 1.1.1.95). Catalysed by D-3-phosphoglycerate dehydrogenase / 2-oxoglutarate reductase: phgdh (138623182).
  D-Ribose 5-phosphate <=> 5-Phospho-alpha-D-ribose 1-diphosphate. ATP + D-Ribose 5-phosphate <=> AMP + 5-Phospho-alpha-D-ribose 1-diphosphate (R01049, EC 2.7.6.1). Catalysed by ribose-phosphate pyrophosphokinase: prps1b (138620083), 138628645.
  L-Pipecolate <=> (S)-2,3,4,5-Tetrahydropyridine-2-carboxylate. L-Pipecolate + Oxygen <=> (S)-2,3,4,5-Tetrahydropyridine-2-carboxylate + Hydrogen peroxide (R02204, EC 1.5.3.7). Catalysed by sarcosine oxidase / L-pipecolate oxidase: pipox (138637210).
  L-2-Aminoadipate 6-semialdehyde <=> L-2-Aminoadipate. L-2-Aminoadipate 6-semialdehyde + NAD+ + H2O <=> L-2-Aminoadipate + NADH + H+ (R03102, EC 1.2.1.31). Catalysed by aldehyde dehydrogenase family 7 member A1: aldh7a1.
  L-2-Aminoadipate 6-semialdehyde <=> L-2-Aminoadipate. L-2-Aminoadipate 6-semialdehyde + NADP+ + H2O <=> L-2-Aminoadipate + NADPH + H+ (R03103, EC 1.2.1.31). Catalysed by aldehyde dehydrogenase family 7 member A1: aldh7a1.
  L-Serine <=> 5,10-Methylenetetrahydromethanopterin. L-Serine + 5,6,7,8-Tetrahydromethanopterin <=> 5,10-Methylenetetrahydromethanopterin + Glycine + H2O (R09099, EC 2.1.2.1). Catalysed by glycine hydroxymethyltransferase: shmt2, 138618223, shmt1.
  2-Phospho-D-glycerate <=> 3-Phospho-D-glycerate (R01518, EC 5.4.2.11). Catalysed by 2,3-bisphosphoglycerate-dependent phosphoglycerate mutase: 138617553, pgam2 (138624144), pgam1b (138633996); bisphosphoglycerate/phosphoglycerate mutase: bpgm (138619038).
  alpha-D-Glucose 6-phosphate <=> beta-D-Fructose 6-phosphate (R02740, EC 5.3.1.9). Catalysed by glucose-6-phosphate isomerase: gpib, 138631751.
  Homogentisate <=> 4-Maleylacetoacetate. Homogentisate + Oxygen <=> 4-Maleylacetoacetate (R02519, EC 1.13.11.5). Catalysed by homogentisate 1,2-dioxygenase: hgd (138624929).
  4-Maleylacetoacetate <=> 4-Fumarylacetoacetate (R03181, EC 5.2.1.2). Catalysed by maleylacetoacetate isomerase: gstz1 (138632764).
  3-Fumarylpyruvate <=> Fumarate + Pyruvate. 3-Fumarylpyruvate + H2O <=> Fumarate + Pyruvate (R01085, EC 3.7.1.5). Catalysed by acylpyruvate hydrolase: fahd1 (138629630).
  Gentisate aldehyde <=> 2,5-Dihydroxybenzoate. 2,5-Dihydroxybenzoate + Hydrogen peroxide <=> Gentisate aldehyde + Oxygen + H2O (R02657, EC 1.2.3.1). Catalysed by aldehyde oxidase: aox6 (138634902).
  S-(Hydroxymethyl)glutathione <=> S-Formylglutathione. S-(Hydroxymethyl)glutathione + NAD+ <=> S-Formylglutathione + NADH + H+ (R06983, EC 1.1.1.284). Catalysed by S-(hydroxymethyl)glutathione dehydrogenase / alcohol dehydrogenase: 138622751, 138622753, 138633490.
  S-Formylglutathione <=> Formate. S-Formylglutathione + H2O <=> Formate + Glutathione (R00527, EC 3.1.2.12). Catalysed by S-formylglutathione hydrolase: esd (138628804).
  5-Methyltetrahydrofolate <=> 5,10-Methylenetetrahydrofolate. 5-Methyltetrahydrofolate + NADP+ <=> 5,10-Methylenetetrahydrofolate + NADPH + H+ (R01224, EC 1.5.1.53). Catalysed by methylenetetrahydrofolate reductase (NADPH): mthfr (138618391).
  D-Gluconic acid <=> 6-Phospho-D-gluconate. ATP + D-Gluconic acid <=> ADP + 6-Phospho-D-gluconate (R01737, EC 2.7.1.12). Catalysed by gluconokinase: 138621429.
  Xanthine <=> Urate. Xanthine + NAD+ + H2O <=> Urate + NADH + H+ (R02103, EC 1.17.1.4). Catalysed by xanthine dehydrogenase/oxidase: xdh (138634351).
  Urate <=> 5-Hydroxyisourate. Urate + Oxygen + H2O <=> 5-Hydroxyisourate + Hydrogen peroxide (R02106, EC 1.7.3.3). Catalysed by urate oxidase: uox (138618759).
  5-Hydroxyisourate <=> 5-Hydroxy-2-oxo-4-ureido-2,5-dihydro-1H-imidazole-5-carboxylate. 5-Hydroxyisourate + H2O <=> 5-Hydroxy-2-oxo-4-ureido-2,5-dihydro-1H-imidazole-5-carboxylate (R06601, EC 3.5.2.17). Catalysed by 5-hydroxyisourate hydrolase: uraha (138618092), 138630290.
  (S)-Allantoin <=> Allantoate. (S)-Allantoin + H2O <=> Allantoate (R02425, EC 3.5.2.5). Catalysed by allantoinase: 138624101.
  Allantoate <=> (S)-Ureidoglycolate + Urea. Allantoate + H2O <=> (S)-Ureidoglycolate + Urea (R02422, EC 3.5.3.4). Catalysed by allantoicase: allc (138614184).
  1,3,7-Trimethyluric acid <=> 3,6,8-Trimethylallantoin. 1,3,7-Trimethyluric acid + Oxygen + 2 H2O <=> 3,6,8-Trimethylallantoin + CO2 + Hydrogen peroxide (R07981, EC 1.7.3.3). Catalysed by urate oxidase: uox.
  3'-Phosphoadenylyl sulfate <=> Adenylyl sulfate. 3'-Phosphoadenylyl sulfate + H2O <=> Adenylyl sulfate + Orthophosphate (R00508, EC 3.1.3.7). Catalysed by 3'(2'), 5'-bisphosphate nucleotidase: bpnt1 (138626682); Golgi-resident PAP phosphatase: bpnt2 (138637251).
  Sulfite <=> Sulfate. Sulfite + Oxygen + H2O <=> Sulfate + Hydrogen peroxide (R00533, EC 1.8.3.1). Catalysed by sulfite oxidase: suox (138627206).
  S-Sulfanylglutathione <=> Sulfite. S-Sulfanylglutathione + Oxygen + H2O <=> Glutathione + Sulfite (R08678, EC 1.13.11.18). Catalysed by sulfur dioxygenase: ethe1 (138623948).
  Methanethiol <=> Hydrogen sulfide. Methanethiol + Oxygen + H2O <=> Hydrogen sulfide + Formaldehyde + Hydrogen peroxide (R01851, EC 1.8.3.4). Catalysed by methanethiol oxidase: selenbp1 (138633831).
  Thiosulfate <=> Sulfite. Thiosulfate + Cyanide ion <=> Sulfite + Thiocyanate (R01931, EC 2.8.1.1). Catalysed by thiosulfate/3-mercaptopyruvate sulfurtransferase: 138615744, mpst (138622531).
  Carbamoyl phosphate <=> Ammonia + CO2. 2 ATP + Ammonia + CO2 + H2O <=> 2 ADP + Orthophosphate + Carbamoyl phosphate (R00149, EC 6.3.4.16). Catalysed by carbamoyl-phosphate synthase (ammonia): cps1 (138620898).
  D-Glucose 1-phosphate <=> UDP-glucose. UTP + D-Glucose 1-phosphate <=> Diphosphate + UDP-glucose (R00289, EC 2.7.7.9). Catalysed by UTP--glucose-1-phosphate uridylyltransferase: ugp2b (138634395), 138636700.
  UDP-glucose <=> UDP-glucuronate. UDP-glucose + H2O + 2 NAD+ <=> UDP-glucuronate + 2 NADH + 2 H+ (R00286, EC 1.1.1.22). Catalysed by UDPglucose 6-dehydrogenase: ugdh (138620379).
  O-Phospho-L-serine <=> L-Serine. O-Phospho-L-serine + H2O <=> L-Serine + Orthophosphate (R00582, EC 3.1.3.3). Catalysed by phosphoserine phosphatase: psph (138615969).
  Ethanol <=> Acetaldehyde. Ethanol + NADP+ <=> Acetaldehyde + NADPH + H+ (R00746, EC 1.1.1.2). Catalysed by alcohol dehydrogenase (NADP+): akr1a1a (138627191), akr1a1b (138633478).
  Ethanol <=> Acetaldehyde. Ethanol + NAD+ <=> Acetaldehyde + NADH + H+ (R00754, EC 1.1.1.1). Catalysed by S-(hydroxymethyl)glutathione dehydrogenase / alcohol dehydrogenase: 138622751, 138622753, 138633490.
  D-Fructose <=> D-Fructose 1-phosphate. ATP + D-Fructose <=> ADP + D-Fructose 1-phosphate (R00866, EC 2.7.1.3). Catalysed by ketohexokinase: khk (138614473).
  D-Fructose 1-phosphate <=> Glycerone phosphate. D-Fructose 1-phosphate <=> Glycerone phosphate + D-Glyceraldehyde (R02568, EC 4.1.2.13). Catalysed by fructose-bisphosphate aldolase, class I: aldoab, 138627519, aldoca, aldob, aldocb.
  alpha-D-Glucose <=> beta-D-Glucose (R01602, EC 5.1.3.3). Catalysed by aldose 1-epimerase: 138635199.
  D-Glucono-1,5-lactone <=> D-Gluconic acid. D-Glucono-1,5-lactone + H2O <=> D-Gluconic acid (R01519, EC 3.1.1.17). Catalysed by gluconolactonase: rgn (138634336).
  beta-D-Glucose <=> beta-D-Glucose 6-phosphate. ATP + beta-D-Glucose <=> ADP + beta-D-Glucose 6-phosphate (R01600, EC 2.7.1.1, 2.7.1.2). Catalysed by hexokinase: 138615699, hkdc1 (138618145), 138618150, hk2 (138622680), 138635534; glucokinase: gck (138626301).
  beta-D-Glucose <=> beta-D-Glucose 6-phosphate. beta-D-Glucose + ADP <=> beta-D-Glucose 6-phosphate + AMP (R09086, EC 2.7.1.147). Catalysed by ADP-dependent glucokinase: adpgk2 (138618171), adpgk (138619127).
  alpha-D-Glucose <=> alpha-D-Glucose 6-phosphate. ATP + alpha-D-Glucose <=> ADP + alpha-D-Glucose 6-phosphate (R01786, EC 2.7.1.1, 2.7.1.2). Catalysed by hexokinase: 138615699, hkdc1, 138618150, hk2, 138635534; glucokinase: gck.
  alpha-D-Glucose <=> alpha-D-Glucose 6-phosphate. alpha-D-Glucose + ADP <=> alpha-D-Glucose 6-phosphate + AMP (R09085, EC 2.7.1.147). Catalysed by ADP-dependent glucokinase: adpgk2, adpgk.
  D-Glucose 1-phosphate <=> alpha-D-Glucose 6-phosphate (R00959, EC 5.4.2.2). Catalysed by phosphoglucomutase: pgm1 (138624518), 138633298; phosphoglucomutase / phosphopentomutase: pgm2 (138620334).
  Butanoyl-CoA <=> Crotonoyl-CoA. Butanoyl-CoA + FAD <=> FADH2 + Crotonoyl-CoA (R01175, EC 1.3.8.1). Catalysed by butyryl-CoA dehydrogenase: acads (138622310).
  Benzoyl phosphate <=> Benzoate. Benzoyl phosphate + H2O <=> Benzoate + Orthophosphate (R01421, EC 3.6.1.7). Catalysed by acylphosphatase: 138627142, acyp1 (138632736).
  D-Glucuronate <=> D-Glucuronate 1-phosphate. ATP + D-Glucuronate <=> ADP + D-Glucuronate 1-phosphate (R01476, EC 2.7.1.43). Catalysed by glucuronokinase: gkup (138634504).
  Pyridoxal <=> 4-Pyridoxate. Pyridoxal + Oxygen + H2O <=> 4-Pyridoxate + Hydrogen peroxide (R01709, EC 1.2.3.1). Catalysed by aldehyde oxidase: aox6.
  Pyridoxamine <=> Pyridoxal. Pyridoxamine + H2O + Oxygen <=> Pyridoxal + Ammonia + Hydrogen peroxide (R01710, EC 1.4.3.5). Catalysed by pyridoxamine 5'-phosphate oxidase: pnpo (138624392).
  Pyridoxine <=> Pyridoxal. Pyridoxine + Oxygen <=> Pyridoxal + Hydrogen peroxide (R01711, EC 1.4.3.5). Catalysed by pyridoxamine 5'-phosphate oxidase: pnpo.
  L-Threonine <=> Glycine. L-Threonine <=> Glycine + Acetaldehyde (R00751, EC 4.1.2.48). Catalysed by threonine aldolase: tha1 (138636344).
  (S)-Lactate <=> Pyruvate. (S)-Lactate + NAD+ <=> Pyruvate + NADH + H+ (R00703, EC 1.1.1.27). Catalysed by L-lactate dehydrogenase: 138614867, ldhbb (138619024), ldha (138622812).
  epsilon-Caprolactone <=> 6-Hydroxyhexanoic acid. epsilon-Caprolactone + H2O <=> 6-Hydroxyhexanoic acid (R03751, EC 3.1.1.17). Catalysed by gluconolactonase: rgn.
  6-Hydroxyhexanoic acid <=> Adipate semialdehyde. 6-Hydroxyhexanoic acid + NADP+ <=> Adipate semialdehyde + NADPH + H+ (R05231, EC 1.1.1.2). Catalysed by alcohol dehydrogenase (NADP+): akr1a1a, akr1a1b.
  3-Hydroxy-3-(4-methylpent-3-en-1-yl)glutaryl-CoA <=> 7-Methyl-3-oxo-6-octenoyl-CoA. 3-Hydroxy-3-(4-methylpent-3-en-1-yl)glutaryl-CoA <=> 7-Methyl-3-oxo-6-octenoyl-CoA + Acetate (R08090, EC 4.1.3.4). Catalysed by hydroxymethylglutaryl-CoA lyase: hmgcll1 (138629958), hmgcl (138633428).
  3-Hydroxy-5-methylhex-4-enoyl-CoA <=> 5-Methyl-3-oxo-4-hexenoyl-CoA. 3-Hydroxy-5-methylhex-4-enoyl-CoA + NAD+ <=> 5-Methyl-3-oxo-4-hexenoyl-CoA + NADH + H+ (R08094, EC 1.1.1.35). Catalysed by 3-hydroxyacyl-CoA dehydrogenase: hadh.
  O-Phospho-L-serine <=> 3-Phosphonooxypyruvate. O-Phospho-L-serine + 2-Oxoglutarate <=> 3-Phosphonooxypyruvate + L-Glutamate (R04173, EC 2.6.1.52). Catalysed by phosphoserine aminotransferase: psat1 (138626327).
  Protoanemonin <=> cis-Acetylacrylate. Protoanemonin + H2O <=> cis-Acetylacrylate (R05510, EC 3.1.1.45). Catalysed by carboxymethylenebutenolidase: cmbl (138624918).
  cis-4-Carboxymethylenebut-2-en-4-olide <=> 2-Maleylacetate. cis-4-Carboxymethylenebut-2-en-4-olide + H2O <=> 2-Maleylacetate (R03893, EC 3.1.1.45). Catalysed by carboxymethylenebutenolidase: cmbl.
  Chloroacetaldehyde <=> Chloroacetic acid. Chloroacetaldehyde + NAD+ + H2O <=> Chloroacetic acid + NADH + H+ (R05286, EC 1.2.1.3). Catalysed by aldehyde dehydrogenase (NAD+): aldh16a1, 138631999, aldh3a2b, 138636739, 138636740.
  trans-3-Chloro-2-propene-1-ol <=> trans-3-Chloroallyl aldehyde. trans-3-Chloro-2-propene-1-ol + NAD+ <=> trans-3-Chloroallyl aldehyde + NADH + H+ (R05233, EC 1.1.1.1). Catalysed by S-(hydroxymethyl)glutathione dehydrogenase / alcohol dehydrogenase: 138622751, 138622753, 138633490.
  trans-3-Chloroallyl aldehyde <=> trans-3-Chloroacrylic acid. trans-3-Chloroallyl aldehyde + H2O <=> trans-3-Chloroacrylic acid + 2 H+ (R05237, EC 1.2.1.3). Catalysed by aldehyde dehydrogenase (NAD+): aldh16a1, 138631999, aldh3a2b, 138636739, 138636740.
  cis-3-Chloro-2-propene-1-ol <=> cis-3-Chloroallyl aldehyde. cis-3-Chloro-2-propene-1-ol + NAD+ <=> cis-3-Chloroallyl aldehyde + NADH + H+ (R05234, EC 1.1.1.1). Catalysed by S-(hydroxymethyl)glutathione dehydrogenase / alcohol dehydrogenase: 138622751, 138622753, 138633490.
  cis-3-Chloroallyl aldehyde <=> cis-3-Chloroacrylic acid. cis-3-Chloroallyl aldehyde + H2O <=> cis-3-Chloroacrylic acid + 2 H+ (R05238, EC 1.2.1.3). Catalysed by aldehyde dehydrogenase (NAD+): aldh16a1, 138631999, aldh3a2b, 138636739, 138636740.
  Phenylacetaldehyde <=> Phenylacetic acid. Phenylacetaldehyde + NAD+ + H2O <=> Phenylacetic acid + NADH + H+ (R02536, EC 1.2.1.5). Catalysed by aldehyde dehydrogenase (NAD(P)+): aldh3b4, aldh3b1.
  Phenylacetaldehyde <=> Phenylacetic acid. Phenylacetaldehyde + NADP+ + H2O <=> Phenylacetic acid + NADPH + H+ (R02537, EC 1.2.1.5). Catalysed by aldehyde dehydrogenase (NAD(P)+): aldh3b4, aldh3b1.
  cis-2-Chloro-4-carboxymethylenebut-2-en-1,4-olide <=> 2-Chloromaleylacetate. cis-2-Chloro-4-carboxymethylenebut-2-en-1,4-olide + H2O <=> 2-Chloromaleylacetate (R05511, EC 3.1.1.45). Catalysed by carboxymethylenebutenolidase: cmbl.
  trans-4-Carboxymethylenebut-2-en-4-olide <=> 2-Maleylacetate. trans-4-Carboxymethylenebut-2-en-4-olide + H2O <=> 2-Maleylacetate (R06838, EC 3.1.1.45). Catalysed by carboxymethylenebutenolidase: cmbl.
  2,5-Dichloro-carboxymethylenebut-2-en-4-olide <=> 2,5-Dichloro-4-oxohex-2-enedioate. 2,5-Dichloro-carboxymethylenebut-2-en-4-olide + H2O <=> 2,5-Dichloro-4-oxohex-2-enedioate (R06835, EC 3.1.1.45). Catalysed by carboxymethylenebutenolidase: cmbl.
  1-Hydroxymethylnaphthalene <=> 1-Naphthaldehyde. 1-Hydroxymethylnaphthalene + NAD+ <=> 1-Naphthaldehyde + NADH + H+ (R06917, EC 1.1.1.1). Catalysed by S-(hydroxymethyl)glutathione dehydrogenase / alcohol dehydrogenase: 138622751, 138622753, 138633490.
  (2-Naphthyl)methanol <=> 2-Naphthaldehyde. (2-Naphthyl)methanol + NAD+ <=> 2-Naphthaldehyde + NADH + H+ (R06927, EC 1.1.1.1). Catalysed by S-(hydroxymethyl)glutathione dehydrogenase / alcohol dehydrogenase: 138622751, 138622753, 138633490.
  Citronellyl-CoA <=> Geranoyl-CoA. Citronellyl-CoA + Acceptor <=> Geranoyl-CoA + Reduced acceptor (R08089, EC 1.3.99.-). Catalysed by citronellyl-CoA dehydrogenase: 138618636.
  5-Fluoromuconolactone <=> 2-Maleylacetate. 5-Fluoromuconolactone + H2O <=> 2-Maleylacetate + Hydrofluoric acid (R08120, EC 3.1.1.45). Catalysed by carboxymethylenebutenolidase: cmbl.
  4-Fluoromuconolactone <=> 2-Maleylacetate. 4-Fluoromuconolactone + H2O <=> 2-Maleylacetate + Hydrofluoric acid (R08121, EC 3.1.1.45). Catalysed by carboxymethylenebutenolidase: cmbl.
  L-Fucose <=> L-Fucono-1,5-lactone. L-Fucose + NAD+ <=> L-Fucono-1,5-lactone + NADH + H+ (R08926, EC 1.1.1.122). Catalysed by D-threo-aldose 1-dehydrogenase: hsd17b14 (138627074).
  L-Fuconate <=> 2-Dehydro-3-deoxy-L-fuconate. L-Fuconate <=> 2-Dehydro-3-deoxy-L-fuconate + H2O (R03688, EC 4.2.1.68). Catalysed by L-fuconate dehydratase: enosf1 (138619690).
  2,3,5-Trichlorodienelactone <=> 2,3,5-Trichloromaleylacetate. 2,3,5-Trichlorodienelactone + H2O <=> 2,3,5-Trichloromaleylacetate (R09136, EC 3.1.1.45). Catalysed by carboxymethylenebutenolidase: cmbl.
  3-Chloro-2-methyldienelactone <=> 3-Chloro-2-methylmaleylacetate. 3-Chloro-2-methyldienelactone + H2O <=> 3-Chloro-2-methylmaleylacetate (R09220, EC 3.1.1.45). Catalysed by carboxymethylenebutenolidase: cmbl.
  2-Chloro-5-methyl-cis-dienelactone <=> 2-Chloro-5-methylmaleylacetate. 2-Chloro-5-methyl-cis-dienelactone + H2O <=> 2-Chloro-5-methylmaleylacetate (R09222, EC 3.1.1.45). Catalysed by carboxymethylenebutenolidase: cmbl.

[Other genes on the map]
  amacr (138635486): alpha-methylacyl-CoA racemase [K01796; EC 5.1.99.4]
  fuom (138632374): L-fucose mutarotase [K02431; EC 5.1.3.29]
  pdhx (138622817): dihydrolipoamide dehydrogenase-binding protein of pyruvate dehydrogenase complex [K13997]

The pathway described above: Microbial metabolism in diverse environments - Brachyistius frenatus (kelp perch)
KEGG pathway bfre01120

[Modules complete in this genome]
  Pentose phosphate pathway, oxidative phase, glucose-6P => ribulose-5P (M00006)
  Pentose phosphate pathway, non-oxidative phase, fructose-6P => ribose-5P (M00007)
